ftINIT_iMiceBrain (BaloniLab/iMiceBrain): Sphingolipid metabolism
Organism: Mus musculus
114 reactions and 122 genes.

1. Lactosylceramide 4-alpha-galactosyltransferase
   Galactosyl Glucosyl Ceramide + Uridine-5'-Diphosphate-D-Galactose => H+ + Trihexosyl Ceramide + Uridine Diphosphate  (cytoplasm)
   Genes: A4galt

2. Arylsulfatase A
   H2O + Sulfatide Galactocerebroside => H+ + D-Galactosyl-N-Acylsphingosine + Sulfate  (lysosome)
   Genes: Arsa

3. Galactocerebrosidase
   H2O + D-Galactosyl-N-Acylsphingosine => N-Acylsphingosine + D-Galactose  (lysosome)
   Genes: Galc

4. N-acylsphingosine amidohydrolase
   H2O + N-Acylsphingosine => R Total + Sphingosine  (lysosome)
   Genes: Asah1

5. Beta-1,3-galactosyltransferase 4
   Uridine-5'-Diphosphate-D-Galactose + N-Acetyl-Beta-D-Galactosaminyl-(1->4)-[Alpha-N-Acetylneuraminosyl-(2->3)]-Beta-D-Galactosyl-Beta-D-Glucosyl-(1<->1)-Ceramide Anion => H+ + Uridine Diphosphate + Ganglioside Gm1  (Golgi)
   Genes: B3galt4

6. CMP-N-acetylneuraminate-beta-galactosamide-alpha-2,3-sialyltransferase, Golgi apparatus
   Ganglioside Gm1 + Cytidine-5'-Monophosphate-N-Acetyl-Beta-Neuraminate => H+ + Cytidine 5'-Monophosphate + N-Acetylneuraminosyl-D-Galactosyl-N-Acetyl-D-Galactosaminyl-(N-Acetylneuraminosyl)-D-Galactosyl-D-Glucosylceramide Dianion  (Golgi)
   Genes: St3gal2

7. Sialytransferase 7 ((alpha-N-acetylneuraminyl 2,3-betagalactosyl-1,3)-N-acetyl galactosaminide alpha-2,6-sialytransferase) F
   Cytidine-5'-Monophosphate-N-Acetyl-Beta-Neuraminate + N-Acetylneuraminosyl-D-Galactosyl-N-Acetyl-D-Galactosaminyl-(N-Acetylneuraminosyl)-D-Galactosyl-D-Glucosylceramide Dianion => H+ + Cytidine 5'-Monophosphate + Gt1Aalpha  (Golgi)
   Genes: St6galnac2

8. Alpha-N-acetylgalactosaminide alpha-2,6-sialyltransferase 2
   Cytidine-5'-Monophosphate-N-Acetyl-Beta-Neuraminate + Gt1Aalpha => H+ + Cytidine 5'-Monophosphate + Gq1Balpha  (Golgi)
   Genes: St6galnac2

9. Beta-galactoside alpha-2,3-sialyltransferase
   Cytidine-5'-Monophosphate-N-Acetyl-Beta-Neuraminate + N-Acetylneuraminosyl-D-Galactosyl-N-Acetyl-D-Galactosaminyl-(N-Acetylneuraminosyl)-D-Galactosyl-D-Glucosylceramide Dianion => H+ + Cytidine 5'-Monophosphate + Gt1A  (Golgi)
   Genes: St8sia5

10. UDP-GlcNAc:betaGal beta-1,3-N-acetylglucosaminyltransferase 3, Golgi apparatus
   Uridine-5'-Diphosphate-D-Galactose + D-Glucosyl-N-Acylsphingosine => Galactosyl Glucosyl Ceramide + H+ + Uridine Diphosphate  (Golgi)
   Genes: B3gnt3

11. Lactosylceramide 4-alpha-galactosyltransferase
   Galactosyl Glucosyl Ceramide + Uridine-5'-Diphosphate-D-Galactose => H+ + Trihexosyl Ceramide + Uridine Diphosphate  (Golgi)
   Genes: A4galt

12. Beta-1,3-galactosyltransferase 3
   Trihexosyl Ceramide + Uridine-5'-Diphosphate-N-Acetyl-D-Galactosamine => H+ + Uridine Diphosphate + Globoside  (Golgi)
   Genes: B3galnt1

13. Beta-1,3-galactosyltransferase 5
   Uridine-5'-Diphosphate-D-Galactose + Globoside => H+ + Uridine Diphosphate + Galactosylgloboside  (Golgi)
   Genes: B3galt5

14. UDP-GlcNAc:betaGal beta-1,3-N-acetylglucosaminyltransferase 3, Golgi apparatus
   Uridine-5'-Diphosphate-N-Acetyl-Alpha-D-Glucosamine + Galactosylgloboside => H+ + Uridine Diphosphate + GlcNac-Gal Globoside  (Golgi)
   Genes: B3gnt3

15. UDP-GlcNAc:betaGal beta-1,3-N-acetylglucosaminyltransferase 3, Golgi apparatus
   Uridine-5'-Diphosphate-D-Galactose + GlcNac-Gal Globoside => H+ + Uridine Diphosphate + Gal-GlcNac-Gal Globoside  (Golgi)
   Genes: B3gnt3

16. Galactoside 2-alpha-L-fucosyltransferase 1
   Galactosylgloboside + Guanosine-5'-Diphosphate-L-Fucose => H+ + Fucosyl Galactosylgloboside + GDP  (Golgi)
   Genes: Fut1

17. Beta-galactoside alpha-2,3-sialyltransferase, Golgi apparatus
   Galactosylgloboside + Cytidine-5'-Monophosphate-N-Acetyl-Beta-Neuraminate => H+ + Cytidine 5'-Monophosphate + Sialyl Galactosylgloboside  (Golgi)
   Genes: St3gal2

18. Alpha-N-acetylgalactosaminide alpha-2,6-sialyltransferase 2
   Cytidine-5'-Monophosphate-N-Acetyl-Beta-Neuraminate + Sialyl Galactosylgloboside => H+ + Sialyl-(1,3)-Sialyl-(2,6)-Galactosylgloboside + Cytidine 5'-Monophosphate  (Golgi)
   Genes: St6galnac2

19. Alpha-N-acetylgalactosaminide alpha-2,6-sialyltransferase 2
   Cytidine-5'-Monophosphate-N-Acetyl-Beta-Neuraminate + Sialyl Galactosylgloboside => H+ + Salyl-(2,3)-Sialyl-(2,6)-Galactosylgloboside + Cytidine 5'-Monophosphate  (Golgi)
   Genes: St6galnac2

20. Beta-galactoside alpha-2,3-sialyltransferase
   Cytidine-5'-Monophosphate-N-Acetyl-Beta-Neuraminate + Sialyl Galactosylgloboside => H+ + Disialyl-Galactosylgloboside + Cytidine 5'-Monophosphate  (Golgi)
   Genes: St8sia1

21. UDP-GlcNAc:betaGal beta-1,3-N-acetylglucosaminyltransferase 3, Golgi apparatus
   N-Acetyl-D-Galactosamine + Globoside => Beta-GalNac-Globoside + H2O  (Golgi)
   Genes: B3gnt3

22. Globoside alpha-1,3-N-acetylgalactosaminyltransferase 1
   Uridine-5'-Diphosphate-N-Acetyl-D-Galactosamine + Globoside => H+ + Uridine Diphosphate + Alpha-GalNac-Globoside  (Golgi)
   Genes: Gbgt1

23. UDP-GlcNAc:betaGal beta-1,3-N-acetylglucosaminyltransferase 3, Golgi apparatus
   Uridine-5'-Diphosphate-D-Galactose + Trihexosyl Ceramide => H+ + Uridine Diphosphate + Gal-Gal-Gal-Glc-Cer  (Golgi)
   Genes: B3gnt3

24. UDP-GlcNAc:betaGal beta-1,3-N-acetylglucosaminyltransferase 3, Golgi apparatus
   Uridine-5'-Diphosphate-D-Galactose + Gal-Gal-Gal-Glc-Cer => H+ + Uridine Diphosphate + Gal-Gal-Gal-Gal-Glc-Cer  (Golgi)
   Genes: B3gnt3

25. UDP-GlcNAc:betaGal beta-1,3-N-acetylglucosaminyltransferase 3, Golgi apparatus
   Uridine-5'-Diphosphate-D-Galactose + Gal-Gal-Gal-Gal-Glc-Cer => H+ + Uridine Diphosphate + Gal-Gal-Gal-Gal-Gal-Glc-Cer  (Golgi)
   Genes: B3gnt3

26. Beta-1,4 N-acetylgalactosaminyltransferase
   Galactosyl Glucosyl Ceramide + Uridine-5'-Diphosphate-N-Acetyl-D-Galactosamine => H+ + Uridine Diphosphate + Gibberellin A2  (Golgi)
   Genes: B4galnt1

27. Beta-1,3-galactosyltransferase 4
   Uridine-5'-Diphosphate-D-Galactose + Gibberellin A2 => H+ + Uridine Diphosphate + Gibberellin A1  (Golgi)
   Genes: B3galt4

28. CMP-N-acetylneuraminate-beta-galactosamide-alpha-2,3-sialyltransferase, Golgi apparatus
   Gibberellin A1 + Cytidine-5'-Monophosphate-N-Acetyl-Beta-Neuraminate => H+ + Cytidine 5'-Monophosphate + Gm1B  (Golgi)
   Genes: St3gal2

29. Alpha-N-Acetylgalactosaminide Alpha-2, 6-Sialyltransferase 3
   Cytidine-5'-Monophosphate-N-Acetyl-Beta-Neuraminate + Gm1B => H+ + Cytidine 5'-Monophosphate + N-Acetylneuraminosyl-D-Galactosyl-N-Acetyl-D-Galactosaminyl-(N-Acetylneuraminosyl)-D-Galactosyl-D-Glucosylceramide Dianion  (Golgi)
   Genes: St6galnac3 or St6galnac6 or St6galnac5

30. Beta-galactoside alpha-2,3-sialyltransferase
   Cytidine-5'-Monophosphate-N-Acetyl-Beta-Neuraminate + Gm1B => H+ + Cytidine 5'-Monophosphate + Gd1C  (Golgi)
   Genes: St8sia5

31. Alpha-N-acetylgalactosaminide alpha-2,6-sialyltransferase 2
   Gibberellin A2 + Cytidine-5'-Monophosphate-N-Acetyl-Beta-Neuraminate => H+ + Gm2Alpha + Cytidine 5'-Monophosphate  (Golgi)
   Genes: St6galnac2

32. UDP-GlcNAc:betaGal beta-1,3-N-acetylglucosaminyltransferase 3, Golgi apparatus
   Uridine-5'-Diphosphate-D-Galactose + Gm2Alpha => H+ + Uridine Diphosphate + Gm1Alpha  (Golgi)
   Genes: B3gnt3

33. Alpha-N-acetylgalactosaminide alpha-2,6-sialyltransferase 2
   Gm1Alpha + Cytidine-5'-Monophosphate-N-Acetyl-Beta-Neuraminate => H+ + Cytidine 5'-Monophosphate + Gd1Beta  (Golgi)
   Genes: St6galnac2

34. Lactosylceramide alpha-2,3-sialyltransferase, Golgi apparatus
   Galactosyl Glucosyl Ceramide + Cytidine-5'-Monophosphate-N-Acetyl-Beta-Neuraminate => H+ + Cytidine 5'-Monophosphate + Alpha-N-Acetylneuraminosyl-(2->3)-Beta-D-Galactosyl-(1->4)-Beta-D-Glucosylceramide  (Golgi)
   Genes: St3gal5

35. Beta-galactoside alpha-2,3-sialyltransferase
   Cytidine-5'-Monophosphate-N-Acetyl-Beta-Neuraminate + Alpha-N-Acetylneuraminosyl-(2->3)-Beta-D-Galactosyl-(1->4)-Beta-D-Glucosylceramide => H+ + Cytidine 5'-Monophosphate + Gd3  (Golgi)
   Genes: St8sia1

36. Beta-1,4 N-acetylgalactosaminyltransferase
   Uridine-5'-Diphosphate-N-Acetyl-D-Galactosamine + Gd3 => H+ + Uridine Diphosphate + GalNac-Beta1->4(Neuac-Alpha2->8Neuac2->3)Gal-Beta1->4Glc-Beta1->1'Cer  (Golgi)
   Genes: B4galnt1

37. Beta-1,3-galactosyltransferase 4
   Uridine-5'-Diphosphate-D-Galactose + GalNac-Beta1->4(Neuac-Alpha2->8Neuac2->3)Gal-Beta1->4Glc-Beta1->1'Cer => H+ + Uridine Diphosphate + Gd1B  (Golgi)
   Genes: B3galt4

38. CMP-N-acetylneuraminate-beta-galactosamide-alpha-2,3-sialyltransferase, Golgi apparatus
   Gd1B + Cytidine-5'-Monophosphate-N-Acetyl-Beta-Neuraminate => H+ + Cytidine 5'-Monophosphate + Gt1B  (Golgi)
   Genes: St3gal2

39. Beta-galactoside alpha-2,3-sialyltransferase
   Cytidine-5'-Monophosphate-N-Acetyl-Beta-Neuraminate + Gt1B => H+ + Cytidine 5'-Monophosphate + Gq1B  (Golgi)
   Genes: St8sia5

40. Ganglioside O-acetylation
   Acetyl Coenzyme A + Gd3 => CoA + 9-O-Acetylated Gd3  (Golgi)
   Genes: Slc33a1

41. Beta-galactoside alpha-2,3-sialyltransferase
   Cytidine-5'-Monophosphate-N-Acetyl-Beta-Neuraminate + Gd3 => H+ + Cytidine 5'-Monophosphate + Gt3  (Golgi)
   Genes: St8sia5

42. Beta-1,4 N-acetylgalactosaminyltransferase
   Uridine-5'-Diphosphate-N-Acetyl-D-Galactosamine + Gt3 => H+ + Uridine Diphosphate + Gt2  (Golgi)
   Genes: B4galnt1

43. Beta-1,3-galactosyltransferase 4
   Uridine-5'-Diphosphate-D-Galactose + Gt2 => H+ + Uridine Diphosphate + Gt1C  (Golgi)
   Genes: B3galt4

44. Alpha-N-acetylgalactosaminide alpha-2,6-sialyltransferase 2
   Gt1C + Cytidine-5'-Monophosphate-N-Acetyl-Beta-Neuraminate => H+ + Cytidine 5'-Monophosphate + Gq1C  (Golgi)
   Genes: St6galnac2

45. Alpha-N-acetylgalactosaminide alpha-2,6-sialyltransferase 2
   Cytidine-5'-Monophosphate-N-Acetyl-Beta-Neuraminate + Gq1C => H+ + Cytidine 5'-Monophosphate + Gp1C  (Golgi)
   Genes: St6galnac2

46. Beta-galactoside alpha-2,3-sialyltransferase
   Cytidine-5'-Monophosphate-N-Acetyl-Beta-Neuraminate + Gq1C => H+ + Cytidine 5'-Monophosphate + Gp1C Alpha  (Golgi)
   Genes: St8sia5

47. Ganglioside O-acetylation
   Acetyl Coenzyme A + Gt3 => CoA + 9-O-Acetylated Gt3  (Golgi)
   Genes: Slc33a1

48. Galactosylceramide sulfotransferase
   D-Galactosyl-N-Acylsphingosine + 3'-Phosphoadenylyl Sulfate => H+ + Adenosine 3,5-Bismonophosphate + Sulfatide Galactocerebroside  (Golgi)
   Genes: Gal3st1

49. Galactosylceramide sulfotransferase, EC 2.8.2.11
   Digalactosylceramide + 3'-Phosphoadenylyl Sulfate => H+ + Digalactosylceramidesulfate + Adenosine 3,5-Bismonophosphate  (Golgi)
   Genes: Gal3st1

50. Ganglioside O-acetylation
   Acetyl Coenzyme A + Gd3 => CoA + 9-O-Acetylated Gd3  (cytoplasm)
   Genes: Slc33a1

51. Ganglioside O-acetylation
   Acetyl Coenzyme A + Gt3 => CoA + 9-O-Acetylated Gt3  (cytoplasm)
   Genes: Slc33a1

52. Glucosylceramidase
   H2O + D-Glucosyl-N-Acylsphingosine => N-Acylsphingosine + D-Glucose  (cytoplasm)
   Genes: Gba1

53. Sphingomyelin synthase (homo sapiens)
   Phosphatidylcholine + N-Acylsphingosine => Diglyceride + Sphingomyelin  (cytoplasm)
   Genes: Sgms1

54. Sphingomyelin Phosphodiesterase
   H2O + Sphingomyelin => H+ + N-Acylsphingosine + Choline Phosphate  (cytoplasm)
   Genes: Smpd3 or Smpd2 or Smpd4 or Smpd1 or Enpp7

55. Sphingosine N-Acyltransferase
   H+ + CoA + N-Acylsphingosine => Sphingosine + Acyl Coenzyme A-Ld-Sm-Pool  (cytoplasm)
   Genes: Cers4 or Cers5 or Cers2 or Cers3 or Cers6 or Cers1

56. Sphingosine N-Acyltransferase
   Sphinganine + Acyl Coenzyme A-Ld-Sm-Pool => H+ + CoA + Dihydroceramide  (cytoplasm)
   Genes: Cers4 or Cers5 or Cers2 or Cers3 or Cers6 or Cers1

57. Dihydroceramide desaturase
   NADP+ + Dihydroceramide => H+ + NADPH + N-Acylsphingosine  (cytoplasm)
   Genes: Degs1 or Degs2

58. Dihydroceramide desaturase
   Dihydroceramide + FAD => N-Acylsphingosine + FADH2  (cytoplasm)
   Genes: Degs1 or Degs2

59. Sphingolipid C-4 Hydroxylase (Des2)
   Oxygen + H+ + NADPH + Dihydroceramide => H2O + NADP+ + Phytoceramide  (cytoplasm)
   Genes: Degs2

60. Ceramidase
   H2O + H+ + Dihydroceramide <=> Sphinganine + Fatty-Acid-Ld-Sm-Pool  (cytoplasm)
   Genes: Acer3 or Asah1 or Acer1 or Acer2 or Asah2

61. Sphingolipid long chain base kinase  sphinganine, EC 2.7.1.91
   ATP + Sphinganine => ADP + H+ + (2S,3R)-2-Azaniumyl-3-Hydroxyoctadecyl Phosphate  (cytoplasm)
   Genes: Sphk2 or Sphk1

62. Sphinganine 1-phosphate phosphatase, EC 3.1.3.-, 3.1.3.4
   H2O + (2S,3R)-2-Azaniumyl-3-Hydroxyoctadecyl Phosphate => Orthophosphate + Sphinganine  (cytoplasm)
   Genes: Plpp1 or Sgpp1 or Plpp2 or Plpp3 or Sgpp2

63. Sphingosine kinase, EC 2.7.1.91
   ATP + Sphingosine => ADP + H+ + Sphingosine 1-Phosphate  (cytoplasm)
   Genes: Sphk2 or Sphk1

64. Sphingosine 1-phosphate phosphatase, EC 3.1.3.4
   H2O + Sphingosine 1-Phosphate => Orthophosphate + Sphingosine  (cytoplasm)
   Genes: Plpp1 or Lpin2 or Lpin1 or Lpin3 or Plpp2 or Plpp3

65. Galactosidase, alpha
   H2O + Digalactosylceramide => D-Galactosyl-N-Acylsphingosine + D-Galactose  (lysosome)
   Genes: Gla

66. N-acetylgalactosaminidase, beta-
   H+ + Beta-GalNac-Globoside + Uridine Diphosphate => Globoside + Uridine-5'-Diphosphate-N-Acetyl-D-Galactosamine  (lysosome)

67. N-acetylgalactosaminidase, alpha-
   H+ + Alpha-GalNac-Globoside + Uridine Diphosphate => Globoside + Uridine-5'-Diphosphate-N-Acetyl-D-Galactosamine  (lysosome)
   Genes: Naga

68. Sphingoid base phosphate phosphatase  sphinganine 1 phosphatase   endoplasmic reticulum, EC 3.1.3.-, 3.1.3.4
   H2O + (2S,3R)-2-Azaniumyl-3-Hydroxyoctadecyl Phosphate => Orthophosphate + Sphinganine  (endoplasmic_reticulum)
   Genes: Sgpp1

69. Sphingoid base-phosphate phosphatase (sphinganine 1-phosphatase), endoplasmic reticulum, EC 3.1.3.4
   H2O + Sphingosine 1-Phosphate => Orthophosphate + Sphingosine  (endoplasmic_reticulum)
   Genes: Sgpp1

70. Serine C palmitoyltransferase, EC 2.3.1.50
   H+ + L-Serine + Palmitoyl Coenzyme A (N-C16:0 Coenzyme A) => CO2 + (2S)-1-Hydroxy-3-Oxooctadecan-2-Aminium + CoA  (cytoplasm)
   Genes: Sptlc1 and Sptlc2 and Sptlc3

71. 3 Dehydrosphinganine reductase, EC 1.1.1.102
   H+ + NADPH + (2S)-1-Hydroxy-3-Oxooctadecan-2-Aminium => NADP+ + Sphinganine  (cytoplasm)
   Genes: Kdsr

72. Sphingosine-1-phosphate lyase
   H2O + Sphingosine 1-Phosphate => H+ + Ethanolamine Phosphate + Hexadecanoate (N-C16:0)  (endoplasmic_reticulum)
   Genes: Sgpl1

73. Sphingomyelin phosphodiesterase 3, neutral membrane (neutral sphingomyelinase II)
   H2O + Sphingomyelin => H+ + N-Acylsphingosine + Choline Phosphate  (lysosome)
   Genes: Smpd3 or Smpd1

74. Sphingomyelinase
   H2O + Sphingosylphosphorylcholine => H+ + Choline Phosphate + Sphingosine  (cytoplasm)
   Genes: Smpd2

75. Alkaline Ceramidase 1 (Acer1) Or Alkaline Ceramidase 3 (Acer3)
   H2O + N-Acylsphingosine => Sphingosine + R Total  (endoplasmic_reticulum)
   Genes: Acer1 or Acer3

76. Alkaline Ceramidase 2 (Acer2) Or Alkaline Ceramidase 3 (Acer3)
   H2O + Dihydroceramide => R Total + Sphinganine  (Golgi)
   Genes: Acer2 or Acer3

77. Alkaline Ceramidase 3 (Acer3) Or Alkaline Ceramidase 2 (Acer2)
   H2O + Phytoceramide => R Total + Phytosphingosine  (Golgi)
   Genes: Acer3 or Acer2

78. Alkaline Ceramidase 3 (Acer3)
   H2O + Phytoceramide => R Total + Phytosphingosine  (endoplasmic_reticulum)
   Genes: Acer3

79. Beta-Galactosidase, Lysosomal
   H2O + Ganglioside Gm1 => D-Galactose + N-Acetyl-Beta-D-Galactosaminyl-(1->4)-[Alpha-N-Acetylneuraminosyl-(2->3)]-Beta-D-Galactosyl-Beta-D-Glucosyl-(1<->1)-Ceramide Anion  (lysosome)
   Genes: (Ctsa and Glb1 and Galns and Neu1 and Psap) or (Ctsa and Glb1 and Galns and Neu1 and Gm2a) or (Ctsa and Glb1 and Psap) or (Ctsa and Glb1 and Gm2a)

80. Beta-Galactosidase, Lysosomal
   H2O + Gibberellin A1 => D-Galactose + Gibberellin A2  (lysosome)
   Genes: (Ctsa and Glb1 and Galns and Neu1 and Psap) or (Ctsa and Glb1 and Galns and Neu1 and Gm2a) or (Ctsa and Glb1 and Psap) or (Ctsa and Glb1 and Gm2a)

81. Hexosaminidase A;Lysosomal Or Hexosaminidase B;Lysosomal
   H2O + Gibberellin A2 => N-Acetyl-D-Galactosamine + Galactosyl Glucosyl Ceramide  (lysosome)
   Genes: (Hexa and Hexb and Gm2a) or (Hexb and Gm2a)

82. Beta-galactosidase
   H2O + Galactosyl Glucosyl Ceramide => D-Galactose + D-Glucosyl-N-Acylsphingosine  (lysosome)
   Genes: (Ctsa and Glb1 and Galns and Neu1) or (Ctsa and Glb1)

83. Glucosylceramidase
   H2O + D-Glucosyl-N-Acylsphingosine => N-Acylsphingosine + D-Glucose  (lysosome)
   Genes: Gba1

84. Beta-Galactosidase, Lysosomal
   H2O + Gd1B => D-Galactose + GalNac-Beta1->4(Neuac-Alpha2->8Neuac2->3)Gal-Beta1->4Glc-Beta1->1'Cer  (lysosome)
   Genes: Glb1

85. Hexosaminidase A, Lysosomal
   H2O + GalNac-Beta1->4(Neuac-Alpha2->8Neuac2->3)Gal-Beta1->4Glc-Beta1->1'Cer => N-Acetyl-D-Galactosamine + Gd3  (lysosome)
   Genes: Hexa and Hexb

86. Alpha-Galactosidase, Lysosomal
   H2O + Trihexosyl Ceramide => D-Galactose + Galactosyl Glucosyl Ceramide  (lysosome)
   Genes: Gla and Psap

87. Sialidase, Lysosomal (Neu1)
   H2O + Alpha-N-Acetylneuraminosyl-(2->3)-Beta-D-Galactosyl-(1->4)-Beta-D-Glucosylceramide => N-Acetylneuraminate + Galactosyl Glucosyl Ceramide  (lysosome)
   Genes: Glb1 and Neu1 and Ctsa and Galns

88. Sialidase, Cytosol (Neu2)
   H2O + N-Acetylneuraminosyl-D-Galactosyl-N-Acetyl-D-Galactosaminyl-(N-Acetylneuraminosyl)-D-Galactosyl-D-Glucosylceramide Dianion => N-Acetylneuraminate + Ganglioside Gm1  (cytoplasm)
   Genes: Neu2

89. Sialidase, Cytosol (Neu2)
   H2O + Ganglioside Gm1 => N-Acetylneuraminate + Gibberellin A1  (cytoplasm)
   Genes: Neu2

90. Sialidase, Cytosol (Neu2)
   H2O + Gt1B => N-Acetylneuraminate + Gd1B  (cytoplasm)
   Genes: Neu2

91. Sialidase, Cytosol (Neu2)
   H2O + Gd1B => N-Acetylneuraminate + Ganglioside Gm1  (cytoplasm)
   Genes: Neu2

92. Sialidase, Cytosol (Neu2)
   H2O + N-Acetyl-Beta-D-Galactosaminyl-(1->4)-[Alpha-N-Acetylneuraminosyl-(2->3)]-Beta-D-Galactosyl-Beta-D-Glucosyl-(1<->1)-Ceramide Anion => N-Acetylneuraminate + Gibberellin A2  (cytoplasm)
   Genes: Neu2

93. Sialidase, Plasma Membrane (Neu3)
   H2O + N-Acetylneuraminosyl-D-Galactosyl-N-Acetyl-D-Galactosaminyl-(N-Acetylneuraminosyl)-D-Galactosyl-D-Glucosylceramide Dianion => N-Acetylneuraminate + Ganglioside Gm1  (extracellular)
   Genes: Neu3

94. Sialidase, Plasma Membrane (Neu3)
   H2O + Gq1B => N-Acetylneuraminate + Gt1B  (extracellular)
   Genes: Neu3

95. Sialidase, Plasma Membrane (Neu3)
   H2O + Gt1B => N-Acetylneuraminate + Gd1B  (extracellular)
   Genes: Neu3

96. Sialidase, Plasma Membrane (Neu3)
   H2O + Gd1B => N-Acetylneuraminate + Ganglioside Gm1  (extracellular)
   Genes: Neu3

97. Sialidase, Plasma Membrane (Neu3)
   H2O + GalNac-Beta1->4(Neuac-Alpha2->8Neuac2->3)Gal-Beta1->4Glc-Beta1->1'Cer => N-Acetylneuraminate + N-Acetyl-Beta-D-Galactosaminyl-(1->4)-[Alpha-N-Acetylneuraminosyl-(2->3)]-Beta-D-Galactosyl-Beta-D-Glucosyl-(1<->1)-Ceramide Anion  (extracellular)
   Genes: Neu3

98. Sialidase, Nucleus (Neu3 Or Neu1)
   H2O + N-Acetylneuraminosyl-D-Galactosyl-N-Acetyl-D-Galactosaminyl-(N-Acetylneuraminosyl)-D-Galactosyl-D-Glucosylceramide Dianion => N-Acetylneuraminate + Ganglioside Gm1  (nucleus)
   Genes: Neu3 or Neu1

99. Sialidase, Plasma Membrane (Neu3)
   H2O + Gm1B => N-Acetylneuraminate + Gibberellin A1  (extracellular)
   Genes: Neu3

100. Sphingomyelin Synthase 2
   Phosphatidylcholine + N-Acylsphingosine => Diglyceride + Sphingomyelin  (extracellular)
   Genes: Sgms2

101. Sphingosine Kinase 1
   ATP + Phytosphingosine => ADP + H+ + Phytosphingosine-1-Phosphate  (cytoplasm)
   Genes: Sphk1

102. Sphingosine Kinase 2
   ATP + Sphingosine => H+ + ADP + Sphingosine 1-Phosphate  (nucleus)
   Genes: Sphk2

103. Sphingosine Kinase 2
   ATP + Sphinganine => H+ + ADP + (2S,3R)-2-Azaniumyl-3-Hydroxyoctadecyl Phosphate  (nucleus)
   Genes: Sphk2

104. HMR 0765
   D-Glucosyl-N-Acylsphingosine + Uridine-5'-Diphosphate-D-Galactose => H+ + Uridine Diphosphate + Galactosyl Glucosyl Ceramide  (endoplasmic_reticulum)
   Genes: Glt8d1 or B4galt7 or Pigv or Pigb or Pomgnt1 or B4galt1 or Uggt2 or Galntl5 or Galnt7 or B4galt2 or A4gnt or B4galt6 or Pigz or Glt8d2 or B4galt4 or Gcnt7 or Stt3a or Uggt1 or B4galnt3 or Pigm or Ogt or Gbgt1 or B3gnt7 or B4galt5 or B4galt3 or B3galt2 or B3galnt2 or Poglut1 or Stt3b or B4galnt2 or Mgat5b or B3gnt2 or B3galt1 or Fut9 or Pofut3 or Qtgal or B3gnt4 or B3gnt5 or B3gnt8 or B3gnt3 or Fut7 or B4galnt4 or B3galt5 or B3glct or Alg1 or Fut4 or Pofut4 or B3gnt6 or Glt6d1 or Mgat4d or B3gnt9

105. Phosphatidate Phosphatase
   H2O + Ceramide 1-Phosphate => Orthophosphate + N-Acylsphingosine  (cytoplasm)
   Genes: Plpp1 or Lpin2 or Plppr2 or Plppr4 or Plppr3 or Lpin3 or Lpin1 or Plpp2 or Plpp5 or Plpp3 or Plpp4

106. Phosphatidate Phosphatase
   H2O + Sphingosine 1-Phosphate => Orthophosphate + Sphingosine  (extracellular)
   Genes: Plpp1

107. Sphingomyelin phosphodiesterase 3, neutral membrane (neutral sphingomyelinase II)
   H2O + Sphingomyelin => H+ + N-Acylsphingosine + Choline Phosphate  (Golgi)
   Genes: Smpd3 or Enpp7 or Smpd4

108. Sphingomyelin Synthase 1 Or Sphingomyelin Synthase 2
   N-Acylsphingosine + Phosphatidylcholine => Sphingomyelin + Diglyceride  (Golgi)
   Genes: Sgms2 or Sgms1

109. Beta-Galactosidase, Plasma Membrane
   H2O + Galactosyl Glucosyl Ceramide => D-Galactose + D-Glucosyl-N-Acylsphingosine  (extracellular)
   Genes: Glb1

110. Sialidase, Plasma Membrane (Neu3)
   H2O + Alpha-N-Acetylneuraminosyl-(2->3)-Beta-D-Galactosyl-(1->4)-Beta-D-Glucosylceramide => N-Acetylneuraminate + Galactosyl Glucosyl Ceramide  (extracellular)
   Genes: Neu3

111. Sialidase, Plasma Membrane (Neu3)
   H2O + Gd3 => N-Acetylneuraminate + Alpha-N-Acetylneuraminosyl-(2->3)-Beta-D-Galactosyl-(1->4)-Beta-D-Glucosylceramide  (extracellular)
   Genes: Neu3

112. Alpha-N-Acetylneuraminate Alpha-2, 8-Sialyltransferase
   Alpha-N-Acetylneuraminosyl-(2->3)-Beta-D-Galactosyl-(1->4)-Beta-D-Glucosylceramide + Cytidine-5'-Monophosphate-N-Acetyl-Beta-Neuraminate => H+ + Cytidine 5'-Monophosphate + Gd3  (extracellular)
   Genes: St8sia4

113. Sphingomyelin Synthase
   N-Acylsphingosine + Phosphatidylcholine => Diglyceride + Sphingomyelin  (nucleus)

114. Neutral Sphingomyelinase
   H2O + Sphingomyelin => H+ + N-Acylsphingosine + Choline Phosphate  (nucleus)
   Genes: Smpd3